Pantothenate and CoA biosynthesis in Lentilactobacillus buchneri ATCC 11577
Subsystem of Lactobacillus buchneri ATCC 11577 (Tjmoutinho/Lactobacillus), a genome-scale metabolic model of Lentilactobacillus buchneri ATCC 11577. It holds 13 reactions and 11 genes.
The model file names no subsystems; reactions are grouped by the subsystem or pathway that their identifiers have in BiGG, VMH, KEGG or MetaCyc, so a group may be only a fragment of its pathway.

1. CoA:apo-[acyl-carrier-protein] pantetheinephosphotransferase (rxn06023_c), EC 2.7.8.-, 2.7.8.7
   CoA + apo-ACP ⇌ Adenosine 3-5-bisphosphate + ACP  (cytosol)
   Genes: 525318_._3_._peg_._1606

2. ATP:pantothenate 4'-phosphotransferase (rxn12510_c), EC 2.7.1.33
   ATP + PAN ⇌ ADP + H+ + 4-phosphopantothenate  (cytosol)
   Genes: 525318_._3_._peg_._1230 or 525318_._3_._peg_._1230

3. (R)-4'-Phosphopantothenate:L-cysteine ligase (rxn09177_c), EC 6.3.2.5
   CTP + L-Cysteine + 4-phosphopantothenate → PPi + CMP + 2 H+ + (R)-4'-Phosphopantothenoyl-L-cysteine  (cytosol)
   Genes: 525318_._3_._peg_._2234

4. ATP:pantothenate 4'-phosphotransferase (rxn03047_c), EC 2.7.1.33
   ATP + N-Pantothenoylcysteine ⇌ ADP + H+ + (R)-4'-Phosphopantothenoyl-L-cysteine  (cytosol)
   Genes: 525318_._3_._peg_._1230

5. N-[(R)-4'-Phosphopantothenoyl]-L-cysteine carboxy-lyase (rxn02341_c), EC 4.1.1.36
   H+ + (R)-4'-Phosphopantothenoyl-L-cysteine → CO2 + Phosphopantetheine  (cytosol)
   Genes: 525318_._3_._peg_._2234 and 525318_._3_._peg_._2234

6. ATP:pantetheine-4'-phosphate adenylyltransferase (rxn02175_c), EC 2.7.7.3
   ATP + Phosphopantetheine ⇌ PPi + Dephospho-CoA  (cytosol)
   Genes: 525318_._3_._peg_._2536

7. ATP:dephospho-CoA 3'-phosphotransferase (rxn00100_c), EC 2.7.1.24
   ATP + Dephospho-CoA → ADP + CoA + H+  (cytosol)
   Genes: 525318_._3_._peg_._2298

8. ATP:pantothenate 4'-phosphotransferase (rxn02128_c), EC 2.7.1.33, 2.7.1.34
   ATP + Pantetheine ⇌ ADP + H+ + Phosphopantetheine  (cytosol)
   Genes: 525318_._3_._peg_._1230

9. (R)-4'-Phosphopantothenate:L-cysteine ligase (rxn12512_c), EC 6.3.2.5, 6.3.2.51
   ATP + L-Cysteine + 4-phosphopantothenate → PPi + AMP + 2 H+ + (R)-4'-Phosphopantothenoyl-L-cysteine  (cytosol)
   Genes: 525318_._3_._peg_._2234

10. (R)-Pantoate:NADP+ 2-oxidoreductase (rxn01790_c), EC 1.1.1.169
   NADP + Pantoate ⇌ NADPH + H+ + 2-Dehydropantoate  (cytosol)
   Genes: (525318_._3_._peg_._1002 or 525318_._3_._peg_._1487 or 525318_._3_._peg_._846 or 525318_._3_._peg_._998) or (525318_._3_._peg_._1002 or 525318_._3_._peg_._1487 or 525318_._3_._peg_._846 or 525318_._3_._peg_._998)

11. 5,10-Methylenetetrahydrofolate:3-methyl-2-oxobutanoate hydroxymethyltransferase (rxn00912_c), EC 2.1.2.11
   H2O + 3-Methyl-2-oxobutanoate + 5-10-Methylenetetrahydrofolate ⇌ Tetrahydrofolate + 2-Dehydropantoate  (cytosol)
   Genes: 525318_._3_._peg_._141

12. 2,3-Dihydroxy-3-methylbutanoate:NADP+ oxidoreductase (isomerizing) (rxn02186_c), EC 1.1.1.86
   NADPH + H+ + ALCTT → NADP + 2,3-Dihydroxy-isovalerate  (cytosol)

13. 2,3-Dihydroxy-3-methylbutanoate hydro-lyase (rxn00898_c), EC 4.2.1.9
   2,3-Dihydroxy-isovalerate → H2O + 3-Methyl-2-oxobutanoate  (cytosol)
   Genes: 525318_._3_._peg_._1474